Toluene degradation - Pseudonocardia sp. EC080625-04
KEGG pathway psee00623
Organism: Pseudonocardia sp. EC080625-04 (Prokaryotes > Bacteria > Actinomycetota > Pseudonocardia)
Genes are placed on KEGG's reference pathway by orthology. The organism may not use every step.
Class: Metabolism > Xenobiotics biodegradation and metabolism

Reactions
- Benzaldehyde => Benzoate. Benzaldehyde + NAD+ + H2O <=> Benzoate + NADH + H+ (R01419, EC 1.2.1.28). Catalysed by benzaldehyde dehydrogenase (NAD): FRP1_10305.
- 3-Hydroxybenzaldehyde => 3-Hydroxybenzoate. 3-Hydroxybenzaldehyde + NAD+ + H2O <=> 3-Hydroxybenzoate + NADH + H+ (R07667, EC 1.2.1.28). Catalysed by benzaldehyde dehydrogenase (NAD): FRP1_10305.
- 4-Hydroxybenzaldehyde => 4-Hydroxybenzoate. 4-Hydroxybenzaldehyde + NAD+ + H2O <=> 4-Hydroxybenzoate + NADH + H+ (R01293, EC 1.2.1.28). Catalysed by benzaldehyde dehydrogenase (NAD): FRP1_10305.
- 4-Methylcatechol => 3-Methyl-cis,cis-hexadienedioate. 4-Methylcatechol + Oxygen <=> 3-Methyl-cis,cis-hexadienedioate (R05299, EC 1.13.11.1). Catalysed by catechol 1,2-dioxygenase: FRP1_13060.
- 3-Chloro-2-methyldienelactone => 3-Chloro-2-methylmaleylacetate. 3-Chloro-2-methyldienelactone + H2O <=> 3-Chloro-2-methylmaleylacetate (R09220, EC 3.1.1.45). Catalysed by carboxymethylenebutenolidase: FRP1_01215, FRP1_00175, FRP1_14875, FRP1_25410, FRP1_15235, FRP1_22245.
- 2-Chloro-5-methyl-cis-dienelactone => 2-Chloro-5-methylmaleylacetate. 2-Chloro-5-methyl-cis-dienelactone + H2O <=> 2-Chloro-5-methylmaleylacetate (R09222, EC 3.1.1.45). Catalysed by carboxymethylenebutenolidase: FRP1_01215, FRP1_00175, FRP1_14875, FRP1_25410, FRP1_15235, FRP1_22245.
- 2-Chloro-5-methylmaleylacetate => 5-Methylmaleylacetate. 2-Chloro-5-methylmaleylacetate + NADH + H+ <=> 5-Methylmaleylacetate + NAD+ + Hydrochloric acid (R09223, EC 1.3.1.32). Catalysed by maleylacetate reductase: FRP1_17125.
- 5-Methylmaleylacetate => 2-Methyl-3-oxoadipate. 5-Methylmaleylacetate + NADH + H+ <=> 2-Methyl-3-oxoadipate + NAD+ (R09224, EC 1.3.1.32). Catalysed by maleylacetate reductase: FRP1_17125.
